One subsystem of AGORA2 Mycobacterium tuberculosis H37Rv, a genome-scale metabolic model of Mycobacterium tuberculosis H37Rv, version 2.01: 22 reactions and 25 genes.
Reactions are grouped by the subsystem they have in other AGORA2 strains.

- Citrate <=> cis-Aconitate + H2O in the cytoplasm. aconitase (half-reaction A, Citrate hydro-lyase) (EC 4.2.1.3), encoded by Mycobacterium_tuberculosis_H37Rv.RAST.CDS.1619 and Mycobacterium_tuberculosis_H37Rv.RAST.CDS.1619.
- cis-Aconitate + H2O <=> Isocitrate in the cytoplasm. aconitase (half-reaction B, Isocitrate hydro-lyase) (EC 4.2.1.3), encoded by Mycobacterium_tuberculosis_H37Rv.RAST.CDS.1619 and Mycobacterium_tuberculosis_H37Rv.RAST.CDS.1619.
- Isocitrate => glyoxylate + Succinate in the cytoplasm. Isocitrate lyase (EC 4.1.3.1), encoded by Mycobacterium_tuberculosis_H37Rv.RAST.CDS.2100 or Mycobacterium_tuberculosis_H37Rv.RAST.CDS.506 or Mycobacterium_tuberculosis_H37Rv.RAST.CDS.2099.
- FAD + Succinate <=> FADH2 + Fumarate in the cytoplasm. succinate dehydrogenase (EC 1.3.5.2), encoded by Mycobacterium_tuberculosis_H37Rv.RAST.CDS.3650 or Mycobacterium_tuberculosis_H37Rv.RAST.CDS.3651 or ((Mycobacterium_tuberculosis_H37Rv.RAST.CDS.275 or Mycobacterium_tuberculosis_H37Rv.RAST.CDS.1706 or Mycobacterium_tuberculosis_H37Rv.RAST.CDS.3653) and (Mycobacterium_tuberculosis_H37Rv.RAST.CDS.276 or Mycobacterium_tuberculosis_H37Rv.RAST.CDS.1705 or Mycobacterium_tuberculosis_H37Rv.RAST.CDS.3652) and unknown gene) or Mycobacterium_tuberculosis_H37Rv.RAST.CDS.1708 or Mycobacterium_tuberculosis_H37Rv.RAST.CDS.1707.
- Fumarate + Menaquinol 8 => Menaquinone 8 + Succinate in the cytoplasm. fumarate reductase (EC 1.3.99.1), encoded by Mycobacterium_tuberculosis_H37Rv.RAST.CDS.276 or Mycobacterium_tuberculosis_H37Rv.RAST.CDS.1705 or Mycobacterium_tuberculosis_H37Rv.RAST.CDS.3652 or (unknown gene and Mycobacterium_tuberculosis_H37Rv.RAST.CDS.1707 and unknown gene and Mycobacterium_tuberculosis_H37Rv.RAST.CDS.3650 and Mycobacterium_tuberculosis_H37Rv.RAST.CDS.1708 and Mycobacterium_tuberculosis_H37Rv.RAST.CDS.3651) or ((Mycobacterium_tuberculosis_H37Rv.RAST.CDS.3653 or Mycobacterium_tuberculosis_H37Rv.RAST.CDS.1706 or Mycobacterium_tuberculosis_H37Rv.RAST.CDS.275) and (Mycobacterium_tuberculosis_H37Rv.RAST.CDS.276 or Mycobacterium_tuberculosis_H37Rv.RAST.CDS.1705 or Mycobacterium_tuberculosis_H37Rv.RAST.CDS.3652)).
- L-malate + Menaquinone 8 => Menaquinol 8 + Oxaloacetate in the cytoplasm. Malate dehydrogenase (menaquinone 8 as acceptor) (EC 1.1.5.4), encoded by Mycobacterium_tuberculosis_H37Rv.RAST.CDS.3131.
- L-malate + NAD+ <=> H+ + NADH + Oxaloacetate in the cytoplasm. Malate Dehydrogenase (EC 1.1.1.299, 1.1.1.37), encoded by Mycobacterium_tuberculosis_H37Rv.RAST.CDS.1369.
- Citrate + CoA + H+ <=> Acetyl-CoA + H2O + Oxaloacetate in the cytoplasm. Oxaloacetate synthase, reversible (EC 2.3.3.1, 2.3.3.3, 4.1.3.7), encoded by Mycobacterium_tuberculosis_H37Rv.RAST.CDS.979 or Mycobacterium_tuberculosis_H37Rv.RAST.CDS.971.
- ATP + Oxaloacetate <=> ADP + CO2 + Phosphoenolpyruvate in the cytoplasm. phosphoenolpyruvate carboxykinase (EC 4.1.1.49), no gene assigned.
- Ubiquinone-8 + Succinate => Fumarate + Ubiquinol-8 in the cytoplasm. succinate dehydrogenase (irreversible) (EC 1.3.5.2), encoded by Mycobacterium_tuberculosis_H37Rv.RAST.CDS.3652 or Mycobacterium_tuberculosis_H37Rv.RAST.CDS.1705 or Mycobacterium_tuberculosis_H37Rv.RAST.CDS.276 or (unknown gene and Mycobacterium_tuberculosis_H37Rv.RAST.CDS.3650 and Mycobacterium_tuberculosis_H37Rv.RAST.CDS.1708 and Mycobacterium_tuberculosis_H37Rv.RAST.CDS.3651 and unknown gene and Mycobacterium_tuberculosis_H37Rv.RAST.CDS.1707) or ((Mycobacterium_tuberculosis_H37Rv.RAST.CDS.276 or Mycobacterium_tuberculosis_H37Rv.RAST.CDS.3652 or Mycobacterium_tuberculosis_H37Rv.RAST.CDS.1705) and (Mycobacterium_tuberculosis_H37Rv.RAST.CDS.1706 or Mycobacterium_tuberculosis_H37Rv.RAST.CDS.275 or Mycobacterium_tuberculosis_H37Rv.RAST.CDS.3653)).
- 2-Demethylmenaquinol 8 + Fumarate => 2-Demethylmenaquinone 8 + Succinate in the cytoplasm. fumarate reductase (EC 1.3.99.1), encoded by Mycobacterium_tuberculosis_H37Rv.RAST.CDS.276 or Mycobacterium_tuberculosis_H37Rv.RAST.CDS.3652 or Mycobacterium_tuberculosis_H37Rv.RAST.CDS.1705 or (Mycobacterium_tuberculosis_H37Rv.RAST.CDS.3651 and Mycobacterium_tuberculosis_H37Rv.RAST.CDS.1708 and unknown gene and Mycobacterium_tuberculosis_H37Rv.RAST.CDS.3650 and Mycobacterium_tuberculosis_H37Rv.RAST.CDS.1707 and unknown gene) or ((Mycobacterium_tuberculosis_H37Rv.RAST.CDS.276 or Mycobacterium_tuberculosis_H37Rv.RAST.CDS.1705 or Mycobacterium_tuberculosis_H37Rv.RAST.CDS.3652) and (Mycobacterium_tuberculosis_H37Rv.RAST.CDS.275 or Mycobacterium_tuberculosis_H37Rv.RAST.CDS.1706 or Mycobacterium_tuberculosis_H37Rv.RAST.CDS.3653)).
- ATP + CoA + Succinate <=> ADP + phosphate + Succinyl-CoA in the cytoplasm. succinyl-CoA synthetase (ADP-forming) (EC 6.2.1.5), encoded by Mycobacterium_tuberculosis_H37Rv.RAST.CDS.1042 and Mycobacterium_tuberculosis_H37Rv.RAST.CDS.1041.
- CO2 + Reduced ferredoxin + Succinyl-CoA <=> 2-Oxoglutarate + CoA + Oxidized ferredoxin + H+ in the cytoplasm. 2-oxoglutarate synthase (rev) (EC 1.2.7.3), encoded by Mycobacterium_tuberculosis_H37Rv.RAST.CDS.2706 or Mycobacterium_tuberculosis_H37Rv.RAST.CDS.2705.
- 2-Oxoglutarate + H+ + Thiamine diphosphate => 3-Carboxy-1-hydroxypropyl-ThPP + CO2 in the cytoplasm. 2-oxoglutarate dehydrogenase (EC 1.2.4.2), encoded by Mycobacterium_tuberculosis_H37Rv.RAST.CDS.1377.
- 3-Carboxy-1-hydroxypropyl-ThPP + lipoamide <=> S-Succinyldihydrolipoamide + Thiamine diphosphate in the cytoplasm. 3-Carboxy-1-hydroxypropyl-ThPP:lipoamide (EC 1.2.4.2), encoded by Mycobacterium_tuberculosis_H37Rv.RAST.CDS.1377.
- dihydrolipoamide + Succinyl-CoA => S-Succinyldihydrolipoamide + CoA in the cytoplasm. succinyl-CoA:enzyme N6-(dihydrolipoyl)lysine S-succinyltransferase, irreversible, encoded by Mycobacterium_tuberculosis_H37Rv.RAST.CDS.1377.
- Fumarate + Ubiquinol-8 => Ubiquinone-8 + Succinate in the cytoplasm. fumarate reductase (EC 1.3.99.1), no gene assigned.
- Fumarate + H2O <=> L-malate in the cytoplasm. Fumarase (EC 4.2.1.2), encoded by Mycobacterium_tuberculosis_H37Rv.RAST.CDS.1208.
- FAD + L-malate => FADH2 + Oxaloacetate in the cytoplasm. (S)-Malate:FAD oxidoreductase, irreversible, encoded by Mycobacterium_tuberculosis_H37Rv.RAST.CDS.3131.
- L-malate + Ubiquinone-8 => Oxaloacetate + Ubiquinol-8 in the cytoplasm. Malate dehydrogenase (ubiquinone 8 as acceptor) (EC 1.1.5.4), encoded by Mycobacterium_tuberculosis_H37Rv.RAST.CDS.3131.
- L-malate + NAD+ => CO2 + NADH + Pyruvate in the cytoplasm. malic enzyme (NAD) (EC 1.1.1.38), encoded by Mycobacterium_tuberculosis_H37Rv.RAST.CDS.2565.
- FADH2 + Ubiquinone-8 <=> FAD + Ubiquinol-8 in the cytoplasm. succinate dehyrdogenase (EC 1.3.99.1), encoded by ((Mycobacterium_tuberculosis_H37Rv.RAST.CDS.1706 or Mycobacterium_tuberculosis_H37Rv.RAST.CDS.275 or Mycobacterium_tuberculosis_H37Rv.RAST.CDS.3653) and (Mycobacterium_tuberculosis_H37Rv.RAST.CDS.276 or Mycobacterium_tuberculosis_H37Rv.RAST.CDS.1705 or Mycobacterium_tuberculosis_H37Rv.RAST.CDS.3652)) or Mycobacterium_tuberculosis_H37Rv.RAST.CDS.3650 or Mycobacterium_tuberculosis_H37Rv.RAST.CDS.3651.

Genes: Mycobacterium_tuberculosis_H37Rv.RAST.CDS.1377, Mycobacterium_tuberculosis_H37Rv.RAST.CDS.1619, Mycobacterium_tuberculosis_H37Rv.RAST.CDS.276, Mycobacterium_tuberculosis_H37Rv.RAST.CDS.1705, Mycobacterium_tuberculosis_H37Rv.RAST.CDS.3652, Mycobacterium_tuberculosis_H37Rv.RAST.CDS.1707, Mycobacterium_tuberculosis_H37Rv.RAST.CDS.3650, Mycobacterium_tuberculosis_H37Rv.RAST.CDS.1708, Mycobacterium_tuberculosis_H37Rv.RAST.CDS.3651, Mycobacterium_tuberculosis_H37Rv.RAST.CDS.3653, Mycobacterium_tuberculosis_H37Rv.RAST.CDS.1706, Mycobacterium_tuberculosis_H37Rv.RAST.CDS.275, Mycobacterium_tuberculosis_H37Rv.RAST.CDS.1208, Mycobacterium_tuberculosis_H37Rv.RAST.CDS.2100, Mycobacterium_tuberculosis_H37Rv.RAST.CDS.506, Mycobacterium_tuberculosis_H37Rv.RAST.CDS.2099, Mycobacterium_tuberculosis_H37Rv.RAST.CDS.3131, Mycobacterium_tuberculosis_H37Rv.RAST.CDS.1369, Mycobacterium_tuberculosis_H37Rv.RAST.CDS.2565, Mycobacterium_tuberculosis_H37Rv.RAST.CDS.979, Mycobacterium_tuberculosis_H37Rv.RAST.CDS.971, Mycobacterium_tuberculosis_H37Rv.RAST.CDS.2706, Mycobacterium_tuberculosis_H37Rv.RAST.CDS.2705, Mycobacterium_tuberculosis_H37Rv.RAST.CDS.1042, Mycobacterium_tuberculosis_H37Rv.RAST.CDS.1041

Subsystem: Citric acid cycle